One subsystem of Path2Models BMID000000140960, a genome-scale metabolic model of Streptococcus pneumoniae serotype 19F (strain G54): 6 reactions and 16 genes.
The model assigns no subsystems; reactions are grouped by the KEGG pathway of their KEGG reaction, so a group may be only a fragment of its pathway. Arrows are two-way because the pipeline did not curate directions.

reaction | equation | compartment | EC | gene rule | PMID
Acetyl-CoA:carbon-dioxide ligase (ADP-forming) | H(+) + malonyl-CoA(5-) + ADP + phosphate ⇌ acetyl-CoA(4-) + ATP + bicarbonate | intracellular | 6.4.1.2 | SPG_0389 or SPG_0391 or SPG_0392 or SPG_0393 | -
ATP:propanoate phosphotransferase | ATP + propionate ⇌ propanoyl phosphate + ADP | intracellular | 2.7.2.1, 2.7.2.15 | SPG_1958 | -
propanoyl-CoA:phosphate propanoyltransferase | CoA + propanoyl phosphate ⇌ propionyl-CoA(4-) + phosphate | intracellular | 2.3.1.8, 2.3.1.n10 | SPG_1020 | -
propanoyl-CoA:formate C-propanoyltransferase | formate + propionyl-CoA(4-) ⇌ CoA + 2-oxobutanoate | intracellular | 2.3.1.54 | SPG_0238 or SPG_0424 | -
2-Hydroxybutyrate:NAD+ oxidoreductase | H(+) + NADH(2-) + 2-oxobutanoate ⇌ 2-hydroxybutyrate + NAD(+) | intracellular | 1.1.1.27 | SPG_1112 | -
Propane-1,3-diol:NAD+ 1-oxidoreductase | H(+) + NADH(2-) + propanal ⇌ propan-1-ol + NAD(+) | intracellular | 1.1.1.1, 1.1.1.202 | MetaCyc_GCA3_268_MONOMER or MetaCyc_GCA3_1164_MONOMER or MetaCyc_GCA3_1738_MONOMER or MetaCyc_GCA3_1739_MONOMER or MetaCyc_GCA3_1968_MONOMER or MetaCyc_GCA3_2093_MONOMER or MetaCyc_GCA3_1936_MONOMER | -

Subsystem: Propanoate metabolism